1950536.0 (lanl/friendlyNets): Lipopolysaccharide biosynthesis
Organism: Bacteroidales bacterium UBA4070
20 reactions and 13 genes.
The model file names no subsystems; reactions are grouped by the subsystem or pathway that their identifiers have in BiGG, VMH, KEGG or MetaCyc, so a group may be only a fragment of its pathway.

1. phosphoenolpyruvate:D-arabinose-5-phosphate C-(1-carboxyvinyl)transferase (phosphate-hydrolysing, 2-carboxy-2-oxoethyl-forming) (rxn02331_c0), EC 2.5.1.55, 4.1.2.16
   H2O + Phosphoenolpyruvate + D-Arabinose5-phosphate -> 3-Deoxy-D-manno-octulosonate8-phosphate + Phosphate  (cytosol)
   Genes: MDA3821803.1

2. 3-Deoxy-D-manno-octulosonate-8-phosphate 8-phosphohydrolase (rxn02404_c0), EC 3.1.3.45
   H2O + 3-Deoxy-D-manno-octulosonate8-phosphate -> Phosphate + KDO  (cytosol)

3. CTP:3-deoxy-D-manno-octulosonate cytidylyltransferase (rxn02405_c0), EC 2.7.7.38
   KDO + CTP -> CMP-KDO + PPi + H+  (cytosol)
   Genes: MDA3823453.1

4. CMP-3-deoxy-D-manno-oct-2-ulosonate:(KDO)-lipid IVA 3-deoxy-D-manno-oct-2-ulosonate transferase (rxn03439_c0), EC 2.4.99.13
   KDO-lipid IV(A) + CMP-KDO -> CMP + H+ + kdo2-lipid iva  (cytosol)

5. Endotoxin Synthesis (lauroyl transferase) (rxn06865_c0), EC 2.3.1.-, 2.3.1.241
   kdo2-lipid iva + Dodecanoyl-ACP -> Lauroyl-KDO2-lipid IV(A) + ACP  (cytosol)

6. Endotoxin Synthesis (myristoyl transferase) (rxn06848_c0), EC 2.3.1.-
   Lauroyl-KDO2-lipid IV(A) + Myristoyl-ACP -> kdo2-lipid a + ACP  (cytosol)

7. CMP-3-deoxy-D-manno-oct-2-ulosonate:lipid IVA 3-deoxy-D-manno-oct-2-ulosonate transferase (rxn03182_c0), EC 2.4.99.12
   CMP-KDO + Lipid IV(A) -> CMP + H+ + KDO-lipid IV(A)  (cytosol)

8. D-glycero-beta-D-manno-heptose-7-phosphate aldose-ketose-isomerase (rxn03917_c0), EC 5.3.1.28
   Sedoheptulose7-phosphate <-> D-Glycero-D-manno-heptose7-phosphate  (cytosol)
   Genes: MDA3821616.1

9. ATP:D-glycero-beta-D-manno-heptose 7-phosphate 1-phosphotransferase (rxn03918_c0), EC 2.7.1.167
   D-Glycero-D-manno-heptose7-phosphate + ATP -> D-Glycero-D-manno-heptose1-7-bisphosphate + ADP + H+  (cytosol)
   Genes: MDA3823688.1 or MDA3823688.1

10. D-glycero-beta-D-manno-heptose 1,7-bisphosphate 7-phosphohydrolase (rxn03919_c0), EC 3.1.3.82
   H2O + D-Glycero-D-manno-heptose1-7-bisphosphate -> D-Glycero-D-manno-heptose1-phosphate + Phosphate  (cytosol)
   Genes: MDA3823412.1

11. ATP:D-glycero-beta-D-manno-heptose 1-phosphate adenylyltransferase (rxn03916_c0), EC 2.7.7.70
   ATP + D-Glycero-D-manno-heptose1-phosphate -> ADP-D-glycero-D-manno-heptose + PPi  (cytosol)
   Genes: MDA3823688.1 or MDA3823688.1

12. ADP-D-glycero-D-manno-heptose 6-epimerase (rxn03511_c0), EC 5.1.3.20
   ADP-D-glycero-D-manno-heptose <-> ADP-L-glycero-D-manno-heptose  (cytosol)
   Genes: MDA3822947.1

13. (R)-3-Hydroxytetradecanoly-[acyl-carrier-protein]:UDP-N-acetyl-glucosamine 3-O-(3-hydroxytetradecanoyl)transferase (rxn06729_c0), EC 2.3.1.129
   UDP-N-acetylglucosamine + H+ + HMA -> UDP-3-O-(beta-hydroxymyristoyl)-N-acetylglucosamine + ACP  (cytosol)
   Genes: MDA3821338.1

14. UDP-3-O-[(3R)-3-hydroxymyristoyl]-N-acetylglucosamine amidohydrolase (rxn03146_c0), EC 3.5.1.108
   UDP-3-O-(beta-hydroxymyristoyl)-N-acetylglucosamine + H2O <-> Acetate + UDP-3-O-(beta-hydroxymyristoyl)-D-glucosamine  (cytosol)
   Genes: MDA3822730.1

15. (3R)-3-hydroxymyristoyl-[acyl-carrier protein]:UDP-3-O-[(3R)-3-hydroxymyristoyl]-alpha-D-glucosamine N-acetyltransferase (rxn06723_c0), EC 2.3.1.191
   UDP-3-O-(beta-hydroxymyristoyl)-D-glucosamine + HMA -> UDP-2,3-bis(3-hydroxytetradecanoyl)glucosamine + ACP  (cytosol)
   Genes: MDA3822731.1 or MDA3821340.1

16. UDP-2,3-bis(3-hydroxytetradecanoyl)glucosamine:2,3-bis-(3-hydroxytetradecanoyl)-alpha-D-glucosaminyl-1-phosphate 2,3-bis(3-hydroxytetradecanoyl)-glucosaminyltransferase (rxn03159_c0), EC 2.4.1.182
   UDP-2,3-bis(3-hydroxytetradecanoyl)glucosamine + Lipid X <-> UDP + Lipid A disaccharide  (cytosol)
   Genes: MDA3822572.1

17. ATP:2,3,2',3'-tetrakis(3-hydroxytetradecanoyl)-D-glucosaminyl-beta-D-1,6-glucosaminyl-alpha-phosphate 4-O'-phosphotransferase (rxn03181_c0), EC 2.7.1.130
   Lipid A disaccharide + ATP -> Lipid IV(A) + ADP + H+  (cytosol)
   Genes: MDA3823820.1

18. UDP-2,3-bis[(3R)-3-hydroxymyristoyl]-alpha-D-glucosamine 2,3-bis[(3R)-3-hydroxymyristoyl]-beta-D-glucosaminyl 1-phosphate phosphohydrolase (rxn03130_c0), EC 3.6.1.54
   H2O + UDP-2,3-bis(3-hydroxytetradecanoyl)glucosamine -> 2 H+ + UMP + Lipid X  (cytosol)

19. D-glycero-alpha-D-manno-heptose 7-phosphate aldose-ketose-isomerase (rxn16611_c0), EC 5.3.1.28
   Sedoheptulose7-phosphate <-> (5R)-5-[(1R)-1-hydroxy-2-(phosphonatooxy)ethyl]-alpha-D-lyxopyranose  (cytosol)
   Genes: MDA3821616.1

20. ATP:D-glycero-alpha-D-manno-heptose 7-phosphate 1-phosphotransferase (rxn16612_c0), EC 2.7.1.168
   ATP + (5R)-5-[(1R)-1-hydroxy-2-(phosphonatooxy)ethyl]-alpha-D-lyxopyranose -> (5R)-5-[(1R)-1-hydroxy-2-(phosphonatooxy)ethyl]-1-O-phosphonato-alpha-D-lyxopyranose + ADP + H+  (cytosol)
   Genes: MDA3822693.1

Genes: MDA3823820.1, MDA3821803.1, MDA3823688.1, MDA3823412.1, MDA3822572.1, MDA3822731.1, MDA3821340.1, MDA3821616.1, MDA3822730.1, MDA3823453.1, MDA3821338.1, MDA3822947.1, MDA3822693.1